Glycolysis / Gluconeogenesis in Lactobacillus acidophilus NCFM
Subsystem of Lactobacillus_acidophilus_NCFM_SEED_model (Waschina/gapseqEval), a genome-scale metabolic model of Lactobacillus acidophilus NCFM. It holds 17 reactions and 25 genes.
The model file names no subsystems; reactions are grouped by the subsystem or pathway that their identifiers have in BiGG, VMH, KEGG or MetaCyc, so a group may be only a fragment of its pathway.

1. ATP oxaloacetate carboxy lyase transphosphorylatingphosphoenolpyruvate forming (rxn00247_c0), EC 4.1.1.49
   ATP + Oxaloacetate -> ADP + CO2 + Phosphoenolpyruvate  (cytosol_0)
   Genes: fig|272621.13.peg.447

2. ITP oxaloacetate carboxy lyase adding ITP phosphoenolpyruvate forming (rxn00519_c0), EC 4.1.1.32
   Oxaloacetate + ITP <-> CO2 + Phosphoenolpyruvate + IDP  (cytosol_0)
   Genes: fig|272621.13.peg.891

3. ATP pyruvate 2 O phosphotransferase (rxn00148_c0), EC 2.7.1.40
   ATP + Pyruvate <-> ADP + Phosphoenolpyruvate + H+  (cytosol_0)
   Genes: fig|272621.13.peg.909

4. 2 phospho D glycerate hydro lyase phosphoenolpyruvate forming (rxn00459_c0), EC 4.2.1.11
   2-Phospho-D-glycerate <-> H2O + Phosphoenolpyruvate  (cytosol_0)
   Genes: fig|272621.13.peg.849

5. Salicin 6-phosphate glucohydrolase (rxn03482_c0), EC 3.2.1.86
   H2O + Salicin-6P -> beta-D-Glucose 6-phosphate + Saligenin  (cytosol_0)
   Genes: (fig|272621.13.peg.692 or fig|272621.13.peg.841 or fig|272621.13.peg.834 or fig|272621.13.peg.1626 or fig|272621.13.peg.845 or fig|272621.13.peg.1496 or fig|272621.13.peg.1292 or fig|272621.13.peg.215) or (fig|272621.13.peg.841 or fig|272621.13.peg.692 or fig|272621.13.peg.834 or fig|272621.13.peg.1496 or fig|272621.13.peg.845 or fig|272621.13.peg.1626 or fig|272621.13.peg.1292 or fig|272621.13.peg.215)

6. beta-D-Glucose 6-phosphate ketol-isomerase (rxn02380_c0), EC 5.3.1.9
   beta-D-Glucose 6-phosphate <-> D-fructose-6-phosphate  (cytosol_0)
   Genes: fig|272621.13.peg.717

7. alpha-D-Glucose 6-phosphate ketol-isomerase (rxn01977_c0), EC 5.1.3.15, 5.3.1.9
   D-glucose-6-phosphate <-> beta-D-Glucose 6-phosphate  (cytosol_0)
   Genes: fig|272621.13.peg.717

8. D-Glyceraldehyde-3-phosphate:NAD+ oxidoreductase(phosphorylating) (rxn00781_c0), EC 1.2.1.12, 1.2.1.59
   NAD + Phosphate + Glyceraldehyde3-phosphate <-> NADH + H+ + 1,3-Bisphospho-D-glycerate  (cytosol_0)
   Genes: fig|272621.13.peg.667

9. ATP:3-phospho-D-glycerate 1-phosphotransferase (rxn01100_c0), EC 2.7.2.3
   ATP + 3-Phosphoglycerate <-> ADP + 1,3-Bisphospho-D-glycerate  (cytosol_0)
   Genes: fig|272621.13.peg.669

10. GTP oxaloacetate carboxy lyase adding GTPphosphoenolpyruvate forming (rxn00305_c0), EC 4.1.1.32
   Oxaloacetate + GTP -> CO2 + GDP + Phosphoenolpyruvate  (cytosol_0)
   Genes: fig|272621.13.peg.891

11. (S)-Lactate:NAD+ oxidoreductase (rxn00499_c0), EC 1.1.1.27
   NAD + L-Lactate <-> NADH + Pyruvate + H+  (cytosol_0)
   Genes: (fig|272621.13.peg.868 or fig|272621.13.peg.1440 or fig|272621.13.peg.256) or (fig|272621.13.peg.868 or fig|272621.13.peg.1440 or fig|272621.13.peg.256)

12. D glyceraldehyde 3 phosphate aldose ketose isomerase (rxn00747_c0), EC 5.3.1.1
   Glyceraldehyde3-phosphate <-> Glycerone-phosphate  (cytosol_0)
   Genes: fig|272621.13.peg.670

13. Arbutin 6-phosphate glucohydrolase (rxn03481_c0), EC 3.2.1.86
   H2O + Arbutin-6P -> Quinol + beta-D-Glucose 6-phosphate  (cytosol_0)
   Genes: (fig|272621.13.peg.1292 or fig|272621.13.peg.215 or fig|272621.13.peg.845 or fig|272621.13.peg.1626 or fig|272621.13.peg.1496 or fig|272621.13.peg.834 or fig|272621.13.peg.692 or fig|272621.13.peg.841) or (fig|272621.13.peg.834 or fig|272621.13.peg.692 or fig|272621.13.peg.841 or fig|272621.13.peg.1292 or fig|272621.13.peg.215 or fig|272621.13.peg.845 or fig|272621.13.peg.1626 or fig|272621.13.peg.1496)

14. 2-Phospho-D-glycerate 2,3-phosphomutase (rxn01106_c0), EC 5.4.2.1, 5.4.2.11, 5.4.2.12
   2-Phospho-D-glycerate <-> 3-Phosphoglycerate  (cytosol_0)
   Genes: fig|272621.13.peg.327 or fig|272621.13.peg.176

15. Ethanol:NAD+ oxidoreductase (rxn00543_c0), EC 1.1.1.1, 1.1.1.71
   NAD + Ethanol <-> NADH + H+ + Acetaldehyde  (cytosol_0)
   Genes: (fig|272621.13.peg.442 or fig|272621.13.peg.1060) or (fig|272621.13.peg.442 or fig|272621.13.peg.1060)

16. alpha-D-Glucose 1-phosphate 1,6-phosphomutase (rxn00704_c0), EC 5.4.2.2, 5.4.2.5
   Glucose-1-phosphate <-> D-glucose-6-phosphate  (cytosol_0)
   Genes: fig|272621.13.peg.1776

17. D glucose 1 epimerase (rxn01171_c0), EC 5.1.3.3
   D-Glucose <-> beta-D-Glucose  (cytosol_0)
   Genes: fig|272621.13.peg.1379